A KEGG organism pathway
Organism: Acinetobacter baumannii AB030 (Prokaryotes > Bacteria > other Gammaproteobacteria > Acinetobacter)
Derived from the reference map by orthology, which does not show that the pathway is active here.

[Reactions]
* L-Asparagine => L-Aspartate. L-Asparagine + H2O <=> L-Aspartate + Ammonia (R00485, EC 3.5.1.1). Catalysed by L-asparaginase: IX87_16690.
* 3-Cyano-L-alanine => gamma-Glutamyl-beta-cyanoalanine. 3-Cyano-L-alanine + L-Glutamate <=> gamma-Glutamyl-beta-cyanoalanine + H2O (R03970, EC 2.3.2.2). Catalysed by gamma-glutamyltranspeptidase / glutathione hydrolase: IX87_01600.
* 3-Aminopropiononitrile => gamma-Glutamyl-beta-aminopropiononitrile. 3-Aminopropiononitrile + L-Glutamate <=> gamma-Glutamyl-beta-aminopropiononitrile + H2O (R03971, EC 2.3.2.2). Catalysed by gamma-glutamyltranspeptidase / glutathione hydrolase: IX87_01600.
* Glycine <=> L-Serine. 5,10-Methylenetetrahydrofolate + Glycine + H2O <=> Tetrahydrofolate + L-Serine (R00945, EC 2.1.2.1). Catalysed by glycine hydroxymethyltransferase: glyA (IX87_07645).

This pathway is Cyanoamino acid metabolism - Acinetobacter baumannii AB030.
KEGG pathway abau00460
Class: Metabolism > Metabolism of other amino acids
